iErom (maureencarey/paradigm): Folate biosynthesis
Organism: an organism or community that the file does not name
5 reactions.
The model file names no subsystems; reactions are grouped by the subsystem or pathway that their identifiers have in BiGG, VMH, KEGG or MetaCyc, so a group may be only a fragment of its pathway.

reaction | equation | compartment | EC | gene rule | PMID
10FTHFGLULL: 10-Formyltetrahydrofolate:L-glutamate ligase (ADP-forming) | 10-Formyltetrahydrofolate + ATP + L-Glutamate → 10-Formyltetrahydrofolyl L-glutamate + ADP + Phosphate | cytoplasm | 6.3.2.17 | - | -
DHFOR: Dihydrofolate:NAD+ oxidoreductase | Folate + H+ + NADH → 7,8-Dihydrofolate + NAD+ | cytoplasm | 1.5.1.3 | - | -
THFOR1: 5,6,7,8-Tetrahydrofolate:NAD+ oxidoreductase | Folate + 2 H+ + 2 NADH → 2 NAD+ + 5,6,7,8-Tetrahydrofolate | cytoplasm | 1.5.1.3 | - | -
THFGLUS_1: Tetrahydrofolate:L-glutamate gamma-ligase (ADP-forming) | ATP + L-Glutamate + 5,6,7,8-Tetrahydrofolate → ADP + Phosphate + Tetrahydrofolyl Glu 2 C24H27N8O9 | cytoplasm | 6.3.2.17 | - | -
THFOR2: 5,6,7,8-Tetrahydrofolate:NADP+ oxidoreductase | Folate + 2 H+ + 2 NADPH → 2 NADP+ + 5,6,7,8-Tetrahydrofolate | cytoplasm | 1.5.1.3 | - | -